The Consensus Genome-Scale Metabolic Model of Yeast (kaistsystemsbiology/MEResource): Transport, Vacuolar
Organism: Saccharomyces cerevisiae S288C
19 reactions and 11 genes.
The model file names no subsystems; reactions are grouped by the subsystem or pathway that their identifiers have in BiGG, VMH, KEGG or MetaCyc, so a group may be only a fragment of its pathway.

- glycogen [cytoplasm] -> glycogen [vacuole]. glycogen vacuolar 'transport' via autophagy, no gene assigned. PMID 11486014.
- H+ [vacuole] + L-arginine [cytoplasm] -> H+ [cytoplasm] + L-arginine [vacuole]. L-arganine transport, encoded by YPQ1 [YOL092W] or VBA2 [YBR293W]. PMID 15572352.
- H+ [vacuole] + L-aspartate [vacuole] -> H+ [cytoplasm] + L-aspartate [cytoplasm]. L-aspartate transport, encoded by AVT6 [YER119C]. PMID 11274162.
- H+ [vacuole] + L-cystine [vacuole] -> H+ [cytoplasm] + L-cystine [cytoplasm]. L-cystine transport, encoded by ERS1 [YCR075C]. PMID 11689434.
- H+ [vacuole] + L-glutamate [vacuole] -> H+ [cytoplasm] + L-glutamate [cytoplasm]. L-glutamate transport, encoded by AVT6 [YER119C]. PMID 11274162.
- H+ [vacuole] + L-histidine [cytoplasm] -> H+ [cytoplasm] + L-histidine [vacuole]. L-histidine transport, vacuolar, encoded by YPQ1 [YOL092W] or VBA2 [YBR293W] or VBA3 [YCL069W] or VBA1 [YMR088C]. PMID 15572352.
- H+ [vacuole] + L-lysine [cytoplasm] -> H+ [cytoplasm] + L-lysine [vacuole]. L-lysine transport, encoded by YPQ1 [YOL092W] or VBA2 [YBR293W] or VBA3 [YCL069W] or VBA1 [YMR088C]. PMID 15572352.
- D-glucose [cytoplasm] <-> D-glucose [vacuole]. glucose transport, vacuolar, encoded by VVS1 [YBR241C] or VPS73 [YGL104C].
- H2O [cytoplasm] <-> H2O [vacuole]. water diffusion, no gene assigned.
- H+ [vacuole] + L-asparagine [cytoplasm] -> H+ [cytoplasm] + L-asparagine [vacuole]. L-asparagine transport, encoded by AVT1 [YJR001W]. PMID 11274162.
- H+ [vacuole] + L-asparagine [vacuole] -> H+ [cytoplasm] + L-asparagine [cytoplasm]. L-aspartate transport, encoded by AVT3 [YKL146W] or AVT4 [YNL101W]. PMID 11274162.
- H+ [vacuole] + L-glutamine [cytoplasm] -> H+ [cytoplasm] + L-glutamine [vacuole]. L-glutamine transport, encoded by AVT1 [YJR001W]. PMID 11274162.
- H+ [vacuole] + L-glutamine [vacuole] -> H+ [cytoplasm] + L-glutamine [cytoplasm]. L-glutamine transport, encoded by AVT3 [YKL146W] or AVT4 [YNL101W]. PMID 11274162.
- H+ [vacuole] + L-isoleucine [cytoplasm] -> H+ [cytoplasm] + L-isoleucine [vacuole]. L-isoleucine transport, encoded by AVT1 [YJR001W]. PMID 11274162.
- H+ [vacuole] + L-isoleucine [vacuole] -> H+ [cytoplasm] + L-isoleucine [cytoplasm]. L-isoleucine transport, encoded by AVT3 [YKL146W] or AVT4 [YNL101W]. PMID 11274162.
- H+ [vacuole] + L-leucine [cytoplasm] -> H+ [cytoplasm] + L-leucine [vacuole]. L-leucine transport, vacuoluar, encoded by AVT1 [YJR001W]. PMID 11274162.
- H+ [vacuole] + L-leucine [vacuole] -> H+ [cytoplasm] + L-leucine [cytoplasm]. L-leucine transport, vacuoluar, encoded by AVT3 [YKL146W] or AVT4 [YNL101W]. PMID 11274162.
- H+ [vacuole] + L-tyrosine [cytoplasm] -> H+ [cytoplasm] + L-tyrosine [vacuole]. L-tyrosine transport, encoded by VBA2 [YBR293W] or AVT1 [YJR001W]. PMID 15572352.
- H+ [vacuole] + L-tyrosine [vacuole] -> H+ [cytoplasm] + L-tyrosine [cytoplasm]. L-tyrosine transport, encoded by AVT3 [YKL146W] or AVT4 [YNL101W]. PMID 11274162.